Ribonucleotide Reduction in an organism or community that the file does not name
Subsystem of 2015_07_20_model (marichards/methanococcus), a genome-scale metabolic model of an organism or community that the file does not name. It holds 4 reactions and 1 gene.

1. Ribonucleotide reductase: ATP, EC 1.17.4.2
   Reduced thioredoxin + ATP -> Oxidized thioredoxin + H2O + dATP  (cytosol)
   Genes: mmp0227

2. Ribonucleotide reductase: UTP, EC 1.17.4.2
   Reduced thioredoxin + UTP -> Oxidized thioredoxin + H2O + dUTP  (cytosol)
   Genes: mmp0227

3. Ribonucleotide reductase: GTP, EC 1.17.4.2
   Reduced thioredoxin + GTP -> Oxidized thioredoxin + H2O + dGTP  (cytosol)
   Genes: mmp0227

4. Ribonucleotide reductase: CTP, EC 1.17.4.2
   Reduced thioredoxin + CTP -> Oxidized thioredoxin + H2O + dCTP  (cytosol)
   Genes: mmp0227